Ubiquinone and other terpenoid-quinone biosynthesis in Streptococcus agalactiae BSU450
Subsystem of AGORA2 Streptococcus agalactiae BSU450, a genome-scale metabolic model of Streptococcus agalactiae BSU450, version 2.01. It holds 20 reactions and 4 genes.

1. Chorismate pyruvate lyase, EC 4.1.3.40
   chorismate -> 4-hydroxybenzoate + Pyruvate  (cytosol)
   MetaNetX MNXR1161

2. Hydroxybenzoate octaprenyltransferase, EC 2.5.1.39
   4-hydroxybenzoate + all-trans-Octaprenyl diphosphate -> 3-Octaprenyl-4-hydroxybenzoate + Diphosphate  (cytosol)
   MetaNetX MNXR55621

3. Octaprenyl-hydroxybenzoate decarboxylase, EC 4.1.1.-
   3-Octaprenyl-4-hydroxybenzoate + H+ -> 2-Octaprenylphenol + CO2  (cytosol)
   MetaNetX MNXR3978

4. 2-Octaprenylphenol hydroxylase (anaerobic)
   2-Octaprenylphenol + 2 ATP + 3 H2O + NAD+ -> 2-Octaprenyl-6-hydroxyphenol + 2 ADP + 3 H+ + NADH + 2 phosphate  (cytosol)
   MetaNetX MNXR3981

5. 2-octaprenyl-6-hydroxyphenol methylase, EC 2.1.1.222, 2.1.1.64
   2-Octaprenyl-6-hydroxyphenol + S-Adenosyl-L-methionine -> 2-Octaprenyl-6-methoxyphenol + S-Adenosyl-L-homocysteine + H+  (cytosol)
   MetaNetX MNXR3953

6. 2-octaprenyl-6-methoxyphenol hydroxylase (anaerobic), EC 1.14.13.-
   2-Octaprenyl-6-methoxyphenol + 2 ATP + 3 H2O + NAD+ -> 2-Octaprenyl-6-methoxy-1,4-benzoquinol + 2 ADP + 3 H+ + NADH + 2 phosphate  (cytosol)

7. 2-Octaprenyl-6-methoxy-benzoquinol methylase, EC 2.1.1.201
   2-Octaprenyl-6-methoxy-1,4-benzoquinol + S-Adenosyl-L-methionine -> 2-Octaprenyl-3-methyl-6-methoxy- 1,4-benzoquinol + S-Adenosyl-L-homocysteine + H+  (cytosol)
   MetaNetX MNXR69584

8. 2-Octaprenyl-3-methyl-6-methoxy-1,4-benzoquinol hydroxylase (anaerobic), EC 1.14.13.-
   2-Octaprenyl-3-methyl-6-methoxy- 1,4-benzoquinol + 2 ATP + 3 H2O + NAD+ -> 2-Octaprenyl-3-methyl-5-hydroxy-6-methoxy-1,4-benzoquinol + 2 ADP + 3 H+ + NADH + 2 phosphate  (cytosol)
   MetaNetX MNXR69587

9. 3-Dimethylubiquinonol 3-methyltransferase, EC 2.1.1.64
   2-Octaprenyl-3-methyl-5-hydroxy-6-methoxy-1,4-benzoquinol + S-Adenosyl-L-methionine -> S-Adenosyl-L-homocysteine + H+ + Ubiquinol-8  (cytosol)
   MetaNetX MNXR1632

10. S-adenosylmethione:2-demthylmenaquinone methyltransferase (menaquinone 7), reversed, EC 2.1.1.163
   S-Adenosyl-L-homocysteine + H+ + Menaquinone 7 -> 2-Demethylmenaquinone 7 + S-Adenosyl-L-methionine  (cytosol)
   MetaNetX MNXR81103

11. 1,4-dihydroxy-2-naphthoate polyprenyltransferase, EC 2.5.1.74
   2-Demethylmenaquinone 7 + CO2 + NADH + Diphosphate -> 1,4-Dihydroxy-2-naphthoate + all-trans-Heptaprenyl diphosphate + NAD+  (cytosol)
   MetaNetX MNXR79883

12. 1,4-dihydroxy-2-naphthoate octaprenyltransferase (EC 2.5.1.74)
   1,4-Dihydroxy-2-naphthoate + Phytyl diphosphate <-> CO2 + Demethylphylloquinone + H+ + Diphosphate  (cytosol)
   Genes: QOR44_RS08485 [WP_000174552.1]
   MetaNetX MNXR74896

13. 1,4-dihydroxy-2-naphthoate octaprenyltransferase
   1,4-Dihydroxy-2-naphthoate + all-trans-Octaprenyl diphosphate -> 2-Demethylmenaquinone 8 + CO2 + H+ + Diphosphate  (cytosol)
   Genes: 1154825.3.1899.peg

14. S-adenosylmethione:2-demthylmenaquinone methyltransferase (menaquinone 8)
   2-Demethylmenaquinone 8 + S-Adenosyl-L-methionine <-> S-Adenosyl-L-homocysteine + H+ + Menaquinone 8  (cytosol)
   Genes: 1154825.3.376.peg or 1154825.3.378.peg
   MetaNetX MNXR68360

15. 1,4-dihydroxy-2-naphthoate octaprenyltransferase, EC 2.5.1.74
   1,4-Dihydroxy-2-naphthoate + H+ + all-trans-Octaprenyl diphosphate -> 2-Demethylmenaquinol 8 + CO2 + Diphosphate  (cytosol)
   Genes: QOR44_RS08485 [WP_000174552.1]
   MetaNetX MNXR55224

16. 2 succinyl 6 hydroxy 2 4 cyclohexadiene 1 carboxylate synthase, EC 4.2.99.20, 2.2.1.9
   2-Oxoglutarate + H+ + Isochorismate <-> 2-Succinyl-6-hydroxy-2,4-cyclohexadiene-1-carboxylate + CO2 + Pyruvate  (cytosol)
   MetaNetX MNXR27537

17. O-succinylbenzoate-CoA synthase, EC 4.2.1.-
   2-Succinyl-6-hydroxy-2,4-cyclohexadiene-1-carboxylate -> H2O + o-Succinylbenzoate  (cytosol)
   MetaNetX MNXR4945

18. o-succinylbenzoate-CoA ligase, EC 6.2.1.26
   ATP + CoA + o-Succinylbenzoate -> AMP + Diphosphate + O-Succinylbenzoyl-CoA  (cytosol)
   MetaNetX MNXR4944

19. naphthoate synthase, EC 4.1.3.36
   O-Succinylbenzoyl-CoA -> CoA + 1,4-Dihydroxy-2-naphthoate  (cytosol)
   MetaNetX MNXR3857

20. isochorismate synthase, EC 5.4.99.6
   chorismate <-> Isochorismate  (cytosol)
   MetaNetX MNXR3070

Genes: 1154825.3.376.peg, 1154825.3.378.peg, QOR44_RS08485, 1154825.3.1899.peg